1950469.0 (lanl/friendlyNets): Glycolysis / Gluconeogenesis
Organism: Bacteroidales bacterium UBA2930
14 reactions and 26 genes.
The model file names no subsystems; reactions are grouped by the subsystem or pathway that their identifiers have in BiGG, VMH, KEGG or MetaCyc, so a group may be only a fragment of its pathway.

reaction | equation | compartment | EC | gene rule | PMID
rxn00247_c0: ATP:oxaloacetate carboxy-lyase (transphosphorylating;phosphoenolpyruvate-forming) | Oxaloacetate + ATP → CO2 + Phosphoenolpyruvate + ADP | cytosol | 4.1.1.49 | MDA3822861.1 | -
rxn00459_c0: 2-phospho-D-glycerate hydro-lyase (phosphoenolpyruvate-forming) | 2-Phospho-D-glycerate ⇌ H2O + Phosphoenolpyruvate | cytosol | 4.2.1.11 | MDA3821016.1 | -
rxn00305_c0: GTP:oxaloacetate carboxy-lyase (adding GTP;phosphoenolpyruvate-forming) | Oxaloacetate + GTP → CO2 + GDP + Phosphoenolpyruvate | cytosol | 4.1.1.32 | MDA3821823.1 | -
rxn00499_c0: (S)-Lactate:NAD+ oxidoreductase | NAD + L-Lactate ⇌ NADH + Pyruvate + H+ | cytosol | 1.1.1.27 | MDA3822719.1 | -
rxn00148_c0: ATP:pyruvate 2-O-phosphotransferase | ATP + Pyruvate → ADP + Phosphoenolpyruvate + H+ | cytosol | 2.7.1.40 | MDA3821695.1 | -
rxn00011_c0: pyruvate:thiamin diphosphate acetaldehydetransferase (decarboxylating) | Pyruvate + TPP + H+ → 2-Hydroxyethyl-ThPP + CO2 | cytosol | 1.2.4.1, 2.2.1.6, 4.1.1.1 | MDA3824012.1 and (MDA3821356.1 or MDA3821849.1 or MDA3824011.1) | -
rxn13974_c0: pyruvate:ferredoxin 2-oxidoreductase (CoA-acetylating) | CoA + Pyruvate + 2 Oxidizedferredoxin → CO2 + Acetyl-CoA + H+ + 2 Reducedferredoxin | cytosol | 1.2.7.-, 1.2.7.1 | MDA3822325.1 or MDA3822326.1 or MDA3822328.1 | -
rxn01106_c0: 2-Phospho-D-glycerate 2,3-phosphomutase | 2-Phospho-D-glycerate ⇌ 3-Phosphoglycerate | cytosol | 5.4.2.1, 5.4.2.11, 5.4.2.12 | MDA3824223.1 or MDA3821491.1 | -
rxn01100_c0: ATP:3-phospho-D-glycerate 1-phosphotransferase | 3-Phosphoglycerate + ATP ⇌ 1,3-Bisphospho-D-glycerate + ADP | cytosol | 2.7.2.3 | MDA3822579.1 | -
rxn00543_c0: Ethanol:NAD+ oxidoreductase | Ethanol + NAD ⇌ NADH + H+ + Acetaldehyde | cytosol | 1.1.1.1, 1.1.1.71 | MDA3821900.1 or MDA3821302.1 or MDA3823332.1 or MDA3824282.1 | -
rxn00506_c0: Acetaldehyde:NAD+ oxidoreductase | H2O + NAD + Acetaldehyde → NADH + Acetate + 2 H+ | cytosol | 1.2.1.3, 1.2.1.5 | MDA3824290.1 | -
rxn00172_c0: Acetate:CoA ligase (ADP-forming) | Acetate + ATP + CoA → ADP + Phosphate + Acetyl-CoA | cytosol | 6.2.1.13 | MDA3823633.1 or MDA3822286.1 | -
rxn00507_c0: Acetaldehyde:NADP+ oxidoreductase | H2O + NADP + Acetaldehyde ⇌ NADPH + Acetate + 2 H+ | cytosol | 1.2.1.3, 1.2.1.4, 1.2.1.5 | MDA3821123.1 | -
rxn01171_c0: D-glucose 1-epimerase | D-Glucose ⇌ beta-D-Glucose | cytosol | 5.1.3.3 | MDA3821354.1 or MDA3821352.1 or MDA3823710.1 | -